One subsystem of S62_minglc_871_04-11-2021 (andreas-wagner-uzh/community-assembly-2022), a genome-scale metabolic model of an organism or community that the file does not name: 3 reactions.
The model file names no subsystems; reactions are grouped by the subsystem or pathway that their identifiers have in BiGG, VMH, KEGG or MetaCyc, so a group may be only a fragment of its pathway.

1. Pyridoxine:oxygen oxidoreductase (deaminating)
   O2 + pydxn ⇌ H2O2 + pydx  (cytosol)

2. NAD-dependent threonine 4-phosphate dehydrogenase
   NAD + 4-(Phosphonooxy)-threonine → NADH + H+ + 2-Amino-3-oxo-4-phosphonooxybutyrate  (cytosol)

3. rxn05116
   2-Amino-3-oxo-4-phosphonooxybutyrate → CO2 + 3-Amino-2-oxopropyl phosphate  (cytosol)

Subsystem: Vitamin B6 metabolism